alpha-Linolenic acid metabolism - Bacillus velezensis AS43.3
KEGG pathway bamp00592
Organism: Bacillus velezensis AS43.3 (Prokaryotes > Bacteria > Bacilli > Bacillus)
The steps and any description are KEGG's general ones. This genome's genes are matched to them by orthology.
Class: Metabolism > Lipid metabolism

[Reactions]
* 3-Oxo-OPC8-CoA => OPC6-CoA. OPC6-CoA + Acetyl-CoA <=> CoA + 3-Oxo-OPC8-CoA (R07891, EC 2.3.1.16). Catalysed by acetyl-CoA acyltransferase: B938_15325.
* 3-Oxo-OPC6-CoA => OPC4-CoA. OPC4-CoA + Acetyl-CoA <=> CoA + 3-Oxo-OPC6-CoA (R07895, EC 2.3.1.16). Catalysed by acetyl-CoA acyltransferase: B938_15325.
* 3-Oxo-OPC4-CoA => (+)-7-Isojasmonic acid CoA. (+)-7-Isojasmonic acid CoA + Acetyl-CoA <=> CoA + 3-Oxo-OPC4-CoA (R07899, EC 2.3.1.16). Catalysed by acetyl-CoA acyltransferase: B938_15325.
